# Biosynthesis of secondary metabolites - Romboutsia sp. CE17 (part 2 of 2)
KEGG pathway roc01110
Organism: Romboutsia sp. CE17 (Prokaryotes > Bacteria > Clostridia > Romboutsia)
Genes are placed on KEGG's reference pathway by orthology. The organism may not use every step.

Further reactions:
* Glycerone phosphate <=> sn-Glycerol 1-phosphate. sn-Glycerol 1-phosphate + NAD+ <=> Glycerone phosphate + NADH + H+ (R05679, EC 1.1.1.261). Catalysed by glycerol-1-phosphate dehydrogenase [NAD(P)+]: HF520_08755.
* Glycerone phosphate <=> sn-Glycerol 1-phosphate. sn-Glycerol 1-phosphate + NADP+ <=> Glycerone phosphate + NADPH + H+ (R05680, EC 1.1.1.261). Catalysed by glycerol-1-phosphate dehydrogenase [NAD(P)+]: HF520_08755.
* Pyruvate <=> Phosphoenolpyruvate. ATP + Pyruvate <=> ADP + Phosphoenolpyruvate (R00200, EC 2.7.1.40). Catalysed by pyruvate kinase: pyk (HF520_00050), pyk (HF520_00110), pyk (HF520_14530).
* Pyruvate <=> Acetyl-CoA. Pyruvate + CoA + NAD+ <=> Acetyl-CoA + CO2 + NADH + H+ (R00209, EC 1.2.1.104). Catalysed by dihydrolipoyl dehydrogenase: lpdA.
* Pyruvate <=> Acetyl-CoA. 2 Reduced ferredoxin + Acetyl-CoA + CO2 + 2 H+ <=> 2 Oxidized ferredoxin + Pyruvate + CoA (R01196, EC 1.2.7.1). Catalysed by pyruvate-ferredoxin/flavodoxin oxidoreductase: nifJ (HF520_10185).
* (S)-4-Hydroxymandelate <=> 4-Hydroxyphenylglyoxylate. (S)-4-Hydroxymandelate + Oxygen <=> 4-Hydroxyphenylglyoxylate + Hydrogen peroxide (R06633, EC 1.1.3.46). Catalysed by 4-hydroxymandelate oxidase: HF520_09305.
* L-Tyrosine <=> 3-(4-Hydroxyphenyl)pyruvate. L-Tyrosine + 2-Oxoglutarate <=> 3-(4-Hydroxyphenyl)pyruvate + L-Glutamate (R00734, EC 2.6.1.1). Catalysed by aspartate aminotransferase: HF520_08595, HF520_13955; aspartate aminotransferase: HF520_06835.
* Dimethylallyl diphosphate <=> tRNA containing 6-isopentenyladenosine. Dimethylallyl diphosphate + tRNA adenine <=> Diphosphate + tRNA containing 6-isopentenyladenosine (R01122, EC 2.5.1.75). Catalysed by tRNA dimethylallyltransferase: miaA (HF520_05820).
* Dimethylallyl diphosphate <=> 1-Hydroxy-2-methyl-2-butenyl 4-diphosphate. Dimethylallyl diphosphate + 2 Oxidized ferredoxin + H2O <=> 1-Hydroxy-2-methyl-2-butenyl 4-diphosphate + 2 Reduced ferredoxin + 2 H+ (R08210, EC 1.17.7.4). Catalysed by 4-hydroxy-3-methylbut-2-en-1-yl diphosphate reductase: HF520_05675.
* 2-Oxoglutarate <=> Succinyl-CoA. 2-Oxoglutarate + CoA + NAD+ <=> Succinyl-CoA + CO2 + NADH + H+ (R08549, EC 1.2.1.105). Catalysed by dihydrolipoyl dehydrogenase: lpdA.
* L-Glutamate <=> 2-Oxoglutarate. 2 L-Glutamate + NADP+ <=> L-Glutamine + 2-Oxoglutarate + NADPH + H+ (R00114, EC 1.4.1.13). Catalysed by glutamate synthase (NADPH) small chain: HF520_03575.
* L-Glutamate <=> L-Glutamyl 5-phosphate. ATP + L-Glutamate <=> ADP + L-Glutamyl 5-phosphate (R00239, EC 2.7.2.11). Catalysed by glutamate 5-kinase: proB (HF520_03550).
* Heme <=> 5-Oxo-delta-bilirubin. Heme + 5 Reduced acceptor + 4 Oxygen <=> 5-Oxo-delta-bilirubin + Fe2+ + Formaldehyde + 5 Acceptor + 4 H2O (R10468, EC 1.14.99.48). Catalysed by heme oxygenase (staphylobilin-producing): HF520_02730.
* Heme <=> Biliverdin. Heme + 6 Reduced ferredoxin + 3 Oxygen + 6 H+ <=> Biliverdin + Fe2+ + CO + 6 Oxidized ferredoxin + 3 H2O (R11579, EC 1.14.15.20). Catalysed by heme oxygenase (biliverdin-producing, ferredoxin): HF520_00125.
* Heme <=> Biliverdin-IX-delta. Heme + 3 Reduced acceptor + 3 Oxygen <=> Biliverdin-IX-delta + CO + Fe2+ + 3 Acceptor + 3 H2O (R11816, EC 1.14.99.58). Catalysed by heme oxygenase (biliverdin-IX-beta and delta-forming): HF520_04265.
* 3-Phospho-D-glycerate <=> 3-Phospho-D-glyceroyl phosphate. ATP + 3-Phospho-D-glycerate <=> ADP + 3-Phospho-D-glyceroyl phosphate (R01512, EC 2.7.2.3). Catalysed by phosphoglycerate kinase: HF520_00030.
* 3-Phospho-D-glycerate <=> 3-Phosphonooxypyruvate. 3-Phospho-D-glycerate + NAD+ <=> 3-Phosphonooxypyruvate + NADH + H+ (R01513, EC 1.1.1.95). Catalysed by D-3-phosphoglycerate dehydrogenase / 2-oxoglutarate reductase: HF520_02275.
* L-Serine <=> Pyruvate. L-Serine <=> Pyruvate + Ammonia (R00220, EC 4.3.1.17, 4.3.1.19). Catalysed by L-serine dehydratase: sdaAB (HF520_03025), sdaAA (HF520_03030), HF520_15065; threonine dehydratase: HF520_03015, HF520_04995.
* L-Serine <=> O-Phospho-L-serine. O-Phospho-L-serine + H2O <=> L-Serine + Orthophosphate (R00582, EC 3.1.3.3). Catalysed by phosphoserine phosphatase: HF520_05650.
* L-Cystathionine <=> L-Homocysteine. L-Cystathionine + H2O <=> L-Homocysteine + Ammonia + Pyruvate (R01286, EC 4.4.1.13). Catalysed by cysteine-S-conjugate beta-lyase: HF520_01550, HF520_06550, HF520_06665.
* L-Homocysteine <=> L-Methionine. 5-Methyltetrahydrofolate + L-Homocysteine <=> Tetrahydrofolate + L-Methionine (R00946, EC 2.1.1.13). Catalysed by 5-methyltetrahydrofolate--homocysteine methyltransferase: HF520_12865.
* 2-(2'-Methylthio)ethylmalic acid <=> 3-(2'-Methylthio)ethylmalic acid (R08620, EC 4.2.1.170). Catalysed by 3-isopropylmalate/(R)-2-methylmalate dehydratase large subunit: leuC.
* 2-Oxo-5-methylthiopentanoic acid <=> Homomethionine. 2-Oxo-5-methylthiopentanoic acid + L-Amino acid <=> Homomethionine + 2-Oxo acid (R08622, EC 2.6.1.-). Catalysed by branched-chain amino acid aminotransferase: HF520_05000.
* D-Glycerate <=> 2-Phospho-D-glycerate. D-Glycerate + ATP <=> 2-Phospho-D-glycerate + ADP (R08572, EC 2.7.1.165). Catalysed by glycerate 2-kinase: HF520_00080.
* 2-Phospho-D-glycerate <=> Phosphoenolpyruvate. 2-Phospho-D-glycerate <=> Phosphoenolpyruvate + H2O (R00658, EC 4.2.1.11). Catalysed by enolase 1/2/3: eno (HF520_00045), eno (HF520_00055), eno (HF520_00115).
* 2-Phospho-D-glycerate <=> 3-Phospho-D-glycerate (R01518, EC 5.4.2.12). Catalysed by 2,3-bisphosphoglycerate-independent phosphoglycerate mutase: HF520_00040.
* Ammonia <=> L-Glutamine. L-Glutamine + H2O <=> L-Glutamate + Ammonia (R00256, EC 3.5.1.2, 6.3.5.5). Catalysed by glutaminase: glsA (HF520_11520); carbamoyl-phosphate synthase large subunit: carB; carbamoyl-phosphate synthase small subunit: carA.
* L-Proline <=> (S)-1-Pyrroline-5-carboxylate. L-Proline + NAD+ <=> (S)-1-Pyrroline-5-carboxylate + NADH + H+ (R01248, EC 1.5.1.2). Catalysed by pyrroline-5-carboxylate reductase: proC (HF520_04850).
* L-Proline <=> (S)-1-Pyrroline-5-carboxylate. L-Proline + NADP+ <=> (S)-1-Pyrroline-5-carboxylate + NADPH + H+ (R01251, EC 1.5.1.2). Catalysed by pyrroline-5-carboxylate reductase: proC.
* ATP + Glycerol <=> ADP + sn-Glycerol 3-phosphate (R00847, EC 2.7.1.30). Catalysed by glycerol kinase: glpK (HF520_05565), glpK (HF520_08430).
* Links D-Glyceraldehyde and D-Glycerate. D-Glyceraldehyde + NAD+ + H2O <=> D-Glycerate + NADH + H+ (R01752, EC 1.2.1.3). Catalysed by aldehyde dehydrogenase (NAD+): HF520_07975.
* Phosphatidate <=> CDP-diacylglycerol. CTP + Phosphatidate <=> Diphosphate + CDP-diacylglycerol (R01799, EC 2.7.7.41). Catalysed by phosphatidate cytidylyltransferase: HF520_04755.
* Phosphatidate <=> 1-Acyl-sn-glycerol 3-phosphate. Phosphatidate + CoA <=> 1-Acyl-sn-glycerol 3-phosphate + Acyl-CoA (R02241, EC 2.3.1.51). Catalysed by 1-acyl-sn-glycerol-3-phosphate acyltransferase: HF520_05125, HF520_05670.
* Phosphatidylcholine <=> 1,2-Diacyl-sn-glycerol. Phosphatidylcholine + H2O <=> 1,2-Diacyl-sn-glycerol + Choline phosphate (R01312, EC 3.1.4.3). Catalysed by phospholipase C: HF520_11080.
* 1,2-Diacyl-sn-glycerol <=> Phosphatidate. ATP + 1,2-Diacyl-sn-glycerol <=> ADP + Phosphatidate (R02240, EC 2.7.1.107). Catalysed by diacylglycerol kinase (ATP): HF520_03255; diacylglycerol kinase (ATP): HF520_06820.
* Phosphatidylethanolamine <=> 1,2-Diacyl-sn-glycerol. Phosphatidylethanolamine + H2O <=> 1,2-Diacyl-sn-glycerol + Ethanolamine phosphate (R02052, EC 3.1.4.3). Catalysed by phospholipase C: HF520_11080.
* L-Glutamate 5-semialdehyde <=> L-Glutamyl 5-phosphate. L-Glutamate 5-semialdehyde + Orthophosphate + NADP+ <=> L-Glutamyl 5-phosphate + NADPH + H+ (R03313, EC 1.2.1.41). Catalysed by glutamate-5-semialdehyde dehydrogenase: HF520_03555.
* S-Adenosylmethioninamine + Putrescine <=> Spermidine. S-Adenosylmethioninamine + Putrescine <=> 5'-Methylthioadenosine + Spermidine (R01920, EC 2.5.1.16). Catalysed by spermidine synthase: speE (HF520_03715).
* sn-Glycerol 3-phosphate <=> Glycerone phosphate. sn-Glycerol 3-phosphate + NAD+ <=> Glycerone phosphate + NADH + H+ (R00842, EC 1.1.1.94). Catalysed by glycerol-3-phosphate dehydrogenase (NAD(P)+): HF520_09960.
* sn-Glycerol 3-phosphate <=> Glycerone phosphate. sn-Glycerol 3-phosphate + NADP+ <=> Glycerone phosphate + NADPH + H+ (R00844, EC 1.1.1.94). Catalysed by glycerol-3-phosphate dehydrogenase (NAD(P)+): HF520_09960.
* sn-Glycerol 3-phosphate <=> Glycerone phosphate. sn-Glycerol 3-phosphate + FAD <=> Glycerone phosphate + FADH2 (R00848, EC 1.1.5.3). Catalysed by glycerol-3-phosphate dehydrogenase: HF520_04915, HF520_08715.
* sn-Glycerol 3-phosphate <=> 1-Acyl-sn-glycerol 3-phosphate. Acyl phosphate + sn-Glycerol 3-phosphate <=> 1-Acyl-sn-glycerol 3-phosphate + Orthophosphate (R12241, EC 2.3.1.275). Catalysed by acyl phosphate:glycerol-3-phosphate acyltransferase: plsY (HF520_09965).
* D-Ribulose 5-phosphate <=> D-Xylulose 5-phosphate (R01529, EC 5.1.3.1). Catalysed by ribulose-phosphate 3-epimerase: HF520_09730.
* D-Fructose 6-phosphate <=> D-Fructose 1,6-bisphosphate. ATP + D-Fructose 6-phosphate <=> ADP + D-Fructose 1,6-bisphosphate (R00756, EC 2.7.1.11). Catalysed by 6-phosphofructokinase 1: pfkA (HF520_14525).
* D-Fructose 1,6-bisphosphate <=> Glycerone phosphate + D-Glyceraldehyde 3-phosphate (R01068, EC 4.1.2.13). Catalysed by fructose-bisphosphate aldolase, class II: fba (HF520_11600).
* D-Glyceraldehyde 3-phosphate <=> Glycerone phosphate (R01015, EC 5.3.1.1). Catalysed by triosephosphate isomerase (TIM): HF520_00035, HF520_08780.
* D-Glyceraldehyde 3-phosphate <=> 3-Phospho-D-glyceroyl phosphate. D-Glyceraldehyde 3-phosphate + Orthophosphate + NAD+ <=> 3-Phospho-D-glyceroyl phosphate + NADH + H+ (R01061, EC 1.2.1.12). Catalysed by glyceraldehyde 3-phosphate dehydrogenase (phosphorylating): gap (HF520_00025).
* D-Glyceraldehyde 3-phosphate + D-Fructose 6-phosphate <=> D-Erythrose 4-phosphate + D-Xylulose 5-phosphate. D-Fructose 6-phosphate + D-Glyceraldehyde 3-phosphate <=> D-Erythrose 4-phosphate + D-Xylulose 5-phosphate (R01067, EC 2.2.1.1). Catalysed by transketolase: tkt (HF520_08765), HF520_14355, HF520_14360.
* D-Glyceraldehyde 3-phosphate + Sedoheptulose 7-phosphate <=> D-Xylulose 5-phosphate + D-Ribose 5-phosphate. Sedoheptulose 7-phosphate + D-Glyceraldehyde 3-phosphate <=> D-Ribose 5-phosphate + D-Xylulose 5-phosphate (R01641, EC 2.2.1.1). Catalysed by transketolase: tkt, HF520_14355, HF520_14360.
* D-Ribose 5-phosphate <=> 5-Phospho-alpha-D-ribose 1-diphosphate. ATP + D-Ribose 5-phosphate <=> AMP + 5-Phospho-alpha-D-ribose 1-diphosphate (R01049, EC 2.7.6.1). Catalysed by ribose-phosphate pyrophosphokinase: HF520_14135.
* D-Ribose 5-phosphate <=> D-Ribulose 5-phosphate (R01056, EC 5.3.1.6). Catalysed by ribose 5-phosphate isomerase B: rpiB (HF520_08775), rpiB (HF520_14265).
* D-Glyceraldehyde 3-phosphate + Sedoheptulose 7-phosphate <=> D-Erythrose 4-phosphate + D-Fructose 6-phosphate. Sedoheptulose 7-phosphate + D-Glyceraldehyde 3-phosphate <=> D-Erythrose 4-phosphate + D-Fructose 6-phosphate (R08575, EC 2.2.1.2). Catalysed by transaldolase: HF520_00295, fsa (HF520_03485), fsa (HF520_08770).
* D-Fructose 6-phosphate <=> D-Fructose 1,6-bisphosphate. D-Fructose 1,6-bisphosphate + H2O <=> D-Fructose 6-phosphate + Orthophosphate (R00762, EC 3.1.3.11). Catalysed by fructose-1,6-bisphosphatase II: glpX (HF520_14220); fructose-1,6-bisphosphatase III: HF520_10180.
* 2-Oxoadipate <=> Glutaryl-CoA. 2-Oxoadipate + CoA + NAD+ <=> Glutaryl-CoA + CO2 + NADH + H+ (R01933, EC 1.2.1.-). Catalysed by dihydrolipoyl dehydrogenase: lpdA.
* S-Adenosyl-L-methionine <=> S-Adenosylmethioninamine. S-Adenosyl-L-methionine + H+ <=> S-Adenosylmethioninamine + CO2 (R00178, EC 4.1.1.50). Catalysed by S-adenosylmethionine decarboxylase: speD (HF520_03710).
* L-Arginine <=> Agmatine. L-Arginine <=> Agmatine + CO2 (R00566, EC 4.1.1.19). Catalysed by arginine decarboxylase: HF520_03705, HF520_14025.
* Agmatine <=> Putrescine. Agmatine + H2O <=> Putrescine + Urea (R01157, EC 3.5.3.11). Catalysed by agmatinase: speB (HF520_03720).
* Prephenate <=> 3-(4-Hydroxyphenyl)pyruvate. Prephenate + NAD+ <=> 3-(4-Hydroxyphenyl)pyruvate + CO2 + NADH + H+ (R01728, EC 1.3.1.12). Catalysed by prephenate dehydrogenase: HF520_02070.
* Isocitrate <=> 2-Oxoglutarate. Isocitrate + NAD+ <=> 2-Oxoglutarate + CO2 + NADH + H+ (R00709, EC 1.1.1.41). Catalysed by isocitrate dehydrogenase (NAD+): HF520_05785.
* D-Glucose 1-phosphate <=> alpha-D-Glucose 6-phosphate (R00959, EC 5.4.2.2). Catalysed by phosphoglucomutase: HF520_05080, HF520_10725.
* alpha-D-Glucose 6-phosphate <=> beta-D-Glucose 6-phosphate (R02739, EC 5.3.1.9). Catalysed by glucose-6-phosphate isomerase: HF520_14815.
* alpha-D-Glucose 6-phosphate <=> beta-D-Fructose 6-phosphate (R02740, EC 5.3.1.9). Catalysed by glucose-6-phosphate isomerase: HF520_14815.
* alpha-D-Glucose 6-phosphate <=> D-Fructose 6-phosphate (R13199, EC 5.3.1.9). Catalysed by glucose-6-phosphate isomerase: HF520_14815.
* D-Glucose 1-phosphate <=> D-Glucose 6-phosphate (R08639, EC 5.4.2.2). Catalysed by phosphoglucomutase: HF520_05080, HF520_10725.
* D-Glucose 6-phosphate <=> D-Glucose. ATP + D-Glucose <=> ADP + D-Glucose 6-phosphate (R00299, EC 2.7.1.2). Catalysed by glucokinase: HF520_09265.
* D-Glucose 6-phosphate <=> D-Fructose 6-phosphate (R00771, EC 5.3.1.9). Catalysed by glucose-6-phosphate isomerase: HF520_14815.
* Starch <=> D-Glucose 1-phosphate. Starch + Orthophosphate <=> Amylose + D-Glucose 1-phosphate (R02111, EC 2.4.1.1). Catalysed by glycogen phosphorylase: HF520_02120, HF520_11800; 4-alpha-glucanotransferase: malQ (HF520_11780).
* Starch <=> Maltose + Dextrin. Starch <=> Dextrin + Maltose (R02112, EC 3.2.1.133). Catalysed by cyclomaltodextrinase / maltogenic alpha-amylase / neopullulanase: HF520_02125.
* Maltodextrin <=> Maltose. Maltodextrin + H2O <=> Maltose (R11262, EC 3.2.1.133). Catalysed by cyclomaltodextrinase / maltogenic alpha-amylase / neopullulanase: HF520_02125.
* L-Homoserine <=> O-Succinyl-L-homoserine. Succinyl-CoA + L-Homoserine <=> CoA + O-Succinyl-L-homoserine (R01777, EC 2.3.1.46). Catalysed by homoserine O-succinyltransferase/O-acetyltransferase: HF520_02595.
* L-Threonine <=> Glycine. L-Threonine <=> Glycine + Acetaldehyde (R00751, EC 4.1.2.48). Catalysed by threonine aldolase: HF520_13025.
* L-Threonine <=> 2-Oxobutanoate. L-Threonine <=> 2-Oxobutanoate + Ammonia (R00996, EC 4.3.1.19). Catalysed by threonine dehydratase: HF520_03015, HF520_04995.
* Aminofructose 6-phosphate <=> Iminoerythrose 4-phosphate. Aminofructose 6-phosphate + D-Ribose 5-phosphate <=> Iminoerythrose 4-phosphate + Sedoheptulose 7-phosphate (R06590, EC 2.2.1.1). Catalysed by transketolase: tkt, HF520_14355, HF520_14360.
* AMP <=> ADP. ATP + AMP <=> 2 ADP (R00127, EC 2.7.4.3). Catalysed by adenylate kinase: HF520_13850.
* IMP <=> 1-(5'-Phosphoribosyl)-5-formamido-4-imidazolecarboxamide. IMP + H2O <=> 1-(5'-Phosphoribosyl)-5-formamido-4-imidazolecarboxamide (R01127, EC 3.5.4.10). Catalysed by phosphoribosylaminoimidazolecarboxamide formyltransferase / IMP cyclohydrolase: purH (HF520_12185).
* IMP <=> Xanthosine 5'-phosphate. IMP + NAD+ + H2O <=> Xanthosine 5'-phosphate + NADH + H+ (R01130, EC 1.1.1.205). Catalysed by IMP dehydrogenase: guaB (HF520_12235).
* Xanthosine 5'-phosphate <=> Xanthine. Xanthosine 5'-phosphate + Diphosphate <=> Xanthine + 5-Phospho-alpha-D-ribose 1-diphosphate (R02142, EC 2.4.2.22, 2.4.2.8). Catalysed by hypoxanthine phosphoribosyltransferase: hpt (HF520_10260), hpt (HF520_15030); xanthine phosphoribosyltransferase: HF520_03480.
* Xanthosine 5'-phosphate <=> Xanthosine. Xanthosine 5'-phosphate + H2O <=> Xanthosine + Orthophosphate (R02719, EC 3.1.3.5). Catalysed by 5'/3'-nucleotidase: surE (HF520_03880); 5'-nucleotidase / UDP-sugar diphosphatase: HF520_06615.
* Xanthosine <=> Xanthine. Xanthosine + Orthophosphate <=> Xanthine + alpha-D-Ribose 1-phosphate (R02297, EC 2.4.2.1). Catalysed by purine-nucleoside phosphorylase: HF520_09470; purine-nucleoside phosphorylase: deoD (HF520_04505), deoD (HF520_05740).
* L-Asparagine <=> L-Aspartate. ATP + L-Aspartate + Ammonia <=> AMP + Diphosphate + L-Asparagine (R00483, EC 6.3.1.1). Catalysed by aspartate--ammonia ligase: HF520_04795.
* L-Asparagine <=> L-Aspartate. L-Asparagine + H2O <=> L-Aspartate + Ammonia (R00485, EC 3.5.1.1). Catalysed by L-asparaginase: HF520_11190.
* L-Asparagine <=> L-Aspartate. ATP + L-Aspartate + L-Glutamine + H2O <=> AMP + Diphosphate + L-Asparagine + L-Glutamate (R00578, EC 6.3.5.4). Catalysed by asparagine synthase (glutamine-hydrolysing): asnB (HF520_09830).
* (S)-Lactate <=> Pyruvate. (S)-Lactate + NAD+ <=> Pyruvate + NADH + H+ (R00703, EC 1.1.1.27). Catalysed by L-lactate dehydrogenase: HF520_07185.
* Ethanol <=> Acetaldehyde. Ethanol + NAD+ <=> Acetaldehyde + NADH + H+ (R00754, EC 1.1.1.1). Catalysed by acetaldehyde dehydrogenase / alcohol dehydrogenase: adhE (HF520_11650).
* 5-Phosphoribosylamine <=> 5-Phospho-alpha-D-ribose 1-diphosphate. 5-Phosphoribosylamine + Diphosphate + L-Glutamate <=> L-Glutamine + 5-Phospho-alpha-D-ribose 1-diphosphate + H2O (R01072, EC 2.4.2.14). Catalysed by amidophosphoribosyltransferase: purF (HF520_12200).
* L-Leucine <=> 4-Methyl-2-oxopentanoate. L-Leucine + 2-Oxoglutarate <=> 4-Methyl-2-oxopentanoate + L-Glutamate (R01090, EC 2.6.1.42). Catalysed by branched-chain amino acid aminotransferase: HF520_05000.
* Butanoyl-CoA <=> Crotonoyl-CoA. Butanoyl-CoA + FAD <=> FADH2 + Crotonoyl-CoA (R01175, EC 1.3.8.1). Catalysed by butyryl-CoA dehydrogenase: HF520_07045.
* beta-D-Glucose <=> beta-D-Glucose 6-phosphate. ATP + beta-D-Glucose <=> ADP + beta-D-Glucose 6-phosphate (R01600, EC 2.7.1.2). Catalysed by glucokinase: HF520_09265.
* Apo-[acyl-carrier protein] <=> Acyl-carrier protein. CoA + Apo-[acyl-carrier protein] <=> Adenosine 3',5'-bisphosphate + Acyl-carrier protein (R01625, EC 2.7.8.7). Catalysed by holo-[acyl-carrier protein] synthase: HF520_14325.
* alpha-D-Glucose <=> alpha-D-Glucose 6-phosphate. ATP + alpha-D-Glucose <=> ADP + alpha-D-Glucose 6-phosphate (R01786, EC 2.7.1.2). Catalysed by glucokinase: HF520_09265.
* Prunasin <=> Mandelonitrile. Prunasin + H2O <=> Mandelonitrile + D-Glucose (R02558, EC 3.2.1.21). Catalysed by beta-glucosidase: HF520_00675, HF520_04315.
* N6-Acetyl-LL-2,6-diaminoheptanedioate <=> LL-2,6-Diaminoheptanedioate. N6-Acetyl-LL-2,6-diaminoheptanedioate + H2O <=> Acetate + LL-2,6-Diaminoheptanedioate (R02733, EC 3.5.1.47). Catalysed by N-acetyldiaminopimelate deacetylase: HF520_15070.
* Prunasin <=> Amygdalin. Prunasin + D-Glucose <=> Amygdalin + H2O (R02985, EC 3.2.1.21). Catalysed by beta-glucosidase: HF520_00675, HF520_04315.
* (S)-2-Methylbutanoyl-CoA <=> 2-Methylbut-2-enoyl-CoA. (S)-2-Methylbutanoyl-CoA + Acceptor <=> 2-Methylbut-2-enoyl-CoA + Reduced acceptor (R03172, EC 1.3.8.1). Catalysed by butyryl-CoA dehydrogenase: HF520_07045.
* 5-Phosphoribosylamine <=> 5'-Phosphoribosylglycinamide. ATP + 5-Phosphoribosylamine + Glycine <=> ADP + Orthophosphate + 5'-Phosphoribosylglycinamide (R04144, EC 6.3.4.13). Catalysed by phosphoribosylamine---glycine ligase: purD (HF520_12180).
* 5'-Phosphoribosylglycinamide <=> 5'-Phosphoribosyl-N-formylglycinamide. 10-Formyltetrahydrofolate + 5'-Phosphoribosylglycinamide <=> Tetrahydrofolate + 5'-Phosphoribosyl-N-formylglycinamide (R04325, EC 2.1.2.2). Catalysed by phosphoribosylglycinamide formyltransferase 1: HF520_12190.
* 5'-Phosphoribosyl-N-formylglycinamide <=> 2-(Formamido)-N1-(5'-phosphoribosyl)acetamidine. ATP + 5'-Phosphoribosyl-N-formylglycinamide + L-Glutamine + H2O <=> ADP + Orthophosphate + 2-(Formamido)-N1-(5'-phosphoribosyl)acetamidine + L-Glutamate (R04463, EC 6.3.5.3). Catalysed by phosphoribosylformylglycinamidine synthase: HF520_12175.
* 2-(Formamido)-N1-(5'-phosphoribosyl)acetamidine <=> Aminoimidazole ribotide. ATP + 2-(Formamido)-N1-(5'-phosphoribosyl)acetamidine <=> ADP + Orthophosphate + Aminoimidazole ribotide (R04208, EC 6.3.3.1). Catalysed by phosphoribosylformylglycinamidine cyclo-ligase: HF520_12195.
* 5-Carboxyamino-1-(5-phospho-D-ribosyl)imidazole <=> 1-(5-Phospho-D-ribosyl)-5-amino-4-imidazolecarboxylate (R07405, EC 5.4.99.18). Catalysed by 5-(carboxyamino)imidazole ribonucleotide mutase: purE (HF520_12210).
* 1-(5-Phospho-D-ribosyl)-5-amino-4-imidazolecarboxylate <=> 1-(5'-Phosphoribosyl)-5-amino-4-(N-succinocarboxamide)-imidazole. ATP + 1-(5-Phospho-D-ribosyl)-5-amino-4-imidazolecarboxylate + L-Aspartate <=> ADP + Orthophosphate + 1-(5'-Phosphoribosyl)-5-amino-4-(N-succinocarboxamide)-imidazole (R04591, EC 6.3.2.6). Catalysed by phosphoribosylaminoimidazole-succinocarboxamide synthase: HF520_12205.
* 1-(5'-Phosphoribosyl)-5-amino-4-(N-succinocarboxamide)-imidazole <=> 1-(5'-Phosphoribosyl)-5-amino-4-imidazolecarboxamide. 1-(5'-Phosphoribosyl)-5-amino-4-(N-succinocarboxamide)-imidazole <=> Fumarate + 1-(5'-Phosphoribosyl)-5-amino-4-imidazolecarboxamide (R04559, EC 4.3.2.2). Catalysed by adenylosuccinate lyase: HF520_08630.
* 1-(5'-Phosphoribosyl)-5-amino-4-imidazolecarboxamide <=> 1-(5'-Phosphoribosyl)-5-formamido-4-imidazolecarboxamide. 10-Formyltetrahydrofolate + 1-(5'-Phosphoribosyl)-5-amino-4-imidazolecarboxamide <=> Tetrahydrofolate + 1-(5'-Phosphoribosyl)-5-formamido-4-imidazolecarboxamide (R04560, EC 2.1.2.3). Catalysed by phosphoribosylaminoimidazolecarboxamide formyltransferase / IMP cyclohydrolase: purH.
* UDP-glucose <=> D-Glucose 1-phosphate. UTP + D-Glucose 1-phosphate <=> Diphosphate + UDP-glucose (R00289, EC 2.7.7.9). Catalysed by UTP--glucose-1-phosphate uridylyltransferase: galU (HF520_10495), galU (HF520_10580).
* Enzyme N6-(dihydrolipoyl)lysine + NAD+ <=> Enzyme N6-(lipoyl)lysine + NADH + H+ (R07618, EC 1.8.1.4). Catalysed by dihydrolipoyl dehydrogenase: lpdA.

Other genes on the map:
* plsX (HF520_09625): phosphate acyltransferase PlsX [K03621; EC 2.3.1.274]
* HF520_04445: hypothetical protein [K28013; EC 4.3.1.12]

Modules complete in this genome:
* Lysine biosynthesis, DAP aminotransferase pathway, aspartate => lysine (M00527)
* Cysteine biosynthesis, serine => cysteine (M00021)
* Shikimate pathway, phosphoenolpyruvate + erythrose-4P => chorismate (M00022)
* Threonine biosynthesis, aspartate => homoserine => threonine (M00018)
* Leucine biosynthesis, 2-oxoisovalerate => 2-oxoisocaproate (M00432)
